Pyrimidine catabolism in Streptococcus thermophilus LMG 18311
Subsystem of AGORA2 Streptococcus thermophilus LMG 18311, a genome-scale metabolic model of Streptococcus thermophilus LMG 18311, version 2.01. It holds 12 reactions and 13 genes.

reaction | equation | compartment | EC | gene rule | PMID
DCMPDAi: dCMP deaminase irreversible | dCMP + Water + proton → dUMP + Ammonium | cytosol | - | 264199.4.peg.1716 | -
NTD1: 5-Nucleotidase (dUMP) | dUMP + Water → Deoxyuridine + hydrogenphosphate | cytosol | 3.1.3.5, 3.1.3.89 | 264199.4.peg.972 and 264199.4.peg.973 | -
DHORDnad: NAD dependent dihydoorotic acid dehydrogenase | (S)-dihydroorotate + Nicotinamide adenine dinucleotide → proton + Nicotinamide adenine dinucleotide - reduced + Orotate | cytosol | - | 264199.4.947_10.peg or 264199.4.948_11.peg | -
DUTPDP: DUTP Diphosphatase | dUTP + Water → dUMP + proton + Diphosphate | cytosol | 3.6.1.-, 3.6.1.23, 3.6.1.9 | 264199.4.peg.1803 | -
NTD2: 5-Nucleotidase (UMP) | Water + UMP → hydrogenphosphate + Uridine | cytosol | 3.1.3.5 | 264199.4.peg.972 and 264199.4.peg.973 | -
PYNP2r: Pyrimidine-Nucleoside Phosphorylase (Uracil) | hydrogenphosphate + Uridine ⇌ alpha-D-Ribose 1-phosphate + uracil | cytosol | 2.4.2.2, 2.4.2.3 | 264199.4.peg.553 or (264199.4.peg.797 and 264199.4.peg.798 and 264199.4.peg.799 and 264199.4.peg.800) or 264199.4.peg.935 | -
PYNP1r: pyrimidine nucleoside phosphorylase cytosine | cytosine + alpha-D-Ribose 1-phosphate ⇌ Cytidine + hydrogenphosphate | cytosol | 2.4.2.2 | 264199.4.peg.797 and 264199.4.peg.798 and 264199.4.peg.799 and 264199.4.peg.800 | -
CYTD: Cytidine Deaminase | Cytidine + Water + proton → Ammonium + Uridine | cytosol | 3.5.4.5 | 264199.4.peg.803 | -
NTD3: 5-Nucleotidase (dCMP) | dCMP + Water → Deoxycytidine + hydrogenphosphate | cytosol | 3.1.3.5, 3.1.3.89 | 264199.4.peg.972 and 264199.4.peg.973 | -
DCYTD: Deoxycytidine Deaminase | Deoxycytidine + Water + proton → Deoxyuridine + Ammonium | cytosol | 3.5.4.5 | 264199.4.peg.803 | -
NTD4: 5-Nucleotidase (CMP) | CMP + Water → Cytidine + hydrogenphosphate | cytosol | 3.1.3.5, 3.1.3.91 | 264199.4.peg.972 and 264199.4.peg.973 | -
NTD5: 5-Nucleotidase (dTMP) | dTMP + Water → hydrogenphosphate + Thymidine | cytosol | 3.1.3.35, 3.1.3.5, 3.1.3.89 | 264199.4.peg.972 and 264199.4.peg.973 | -

Genes: 264199.4.peg.803, 264199.4.peg.1716, 264199.4.947_10.peg, 264199.4.948_11.peg, 264199.4.peg.1803, 264199.4.peg.972, 264199.4.peg.973, 264199.4.peg.797, 264199.4.peg.798, 264199.4.peg.799, 264199.4.peg.800, 264199.4.peg.553, 264199.4.peg.935